1343064.4 (emmamglass/PATHGENN): Citrate cycle (TCA cycle)
Organism: Staphylococcus aureus subsp. aureus ST772-MRSA-V
12 reactions and 15 genes.
The model file names no subsystems; reactions are grouped by the subsystem or pathway that their identifiers have in BiGG, VMH, KEGG or MetaCyc, so a group may be only a fragment of its pathway.
Gene identifiers with a prefix, such as sau:SA0995, appear to be sequence matches in KEGG and can belong to other species.

- Succinate + Q <-> Fumarate + QH2 in the cytosol. Complex_II (EC 1.3.5.1), encoded by sau:SA0995 or sau:SA0994 or sau:SA0996 or gap:GAPWK_1458 or salv:SALWKB2_0870.
- L-Malate <-> H2O + Fumarate in the cytosol. Fumarate Hydratase (EC 4.2.1.2), encoded by ccv:CCV52592_0433 or sam:MW1792.
- ATP + CoA + Succinate <-> ADP + Phosphate + Succinyl-CoA in the cytosol. Succinate Thiokinase (EC 6.2.1.5), encoded by sam:MW1129 or sau:SA1088.
- Dihydrolipoamide-E + Succinyl-CoA <-> S-Succinyldihydrolipoamide-E + CoA in the cytosol. 2-oxoacid dehydrogenase family protein (EC 2.3.1.61), encoded by sau:SA1244.
- Enzyme N6-(lipoyl)lysine + 3-Carboxy-1-hydroxypropyl-ThPP <-> S-Succinyldihydrolipoamide-E + TPP in the cytosol. 2-oxoglutarate dehydrogenase E1 component, putative / oxoglutarate decarboxylase, putative / alpha-ketoglutaric dehydrogenase, putative (EC 1.2.4.2), encoded by sav:SAV1413.
- 2-Oxoglutarate + TPP + H+ -> 3-Carboxy-1-hydroxypropyl-ThPP + CO2 in the cytosol. 2-Oxoglutarate Dehydrogenase E1 Component, Putative / Oxoglutarate Decarboxylase, Putative / Alpha-Ketoglutaric Dehydrogenase, Putative (EC 1.2.4.2), encoded by sav:SAV1413.
- ATP + Pyruvate + H2CO3 -> ADP + Phosphate + Oxaloacetate + H+ in the cytosol. Pyruvic Carboxylase (EC 6.4.1.1), encoded by suz:MS7_1071.
- H2O + Acetyl-CoA + Oxaloacetate -> CoA + H+ + Citrate in the cytosol. Citrate Synthase (EC 2.3.3.1, 2.3.3.16, 2.3.3.3), encoded by sau:SA1518.
- Citrate <-> H2O + cis-Aconitate in the cytosol. Aconitate Hydratase (EC 4.2.1.3, 4.2.1.4), encoded by sau:SA1184.
- cis-Aconitate + H2O <-> Isocitrate in the cytosol. Aconitate Hydratase, Cytoplasmic, Putative / Citrate Hydro-Lyase/Aconitase, Putative (EC 4.2.1.3), encoded by sau:SA1184.
- NADP + Isocitrate <-> NADPH + H+ + Oxalosuccinate in the cytosol. Isocitrate:Nadp+ Oxidoreductase (EC 1.1.1.42), encoded by sam:MW1638.
- Oxalosuccinate + H+ -> CO2 + 2-Oxoglutarate in the cytosol. IDH (ambiguous) (EC 1.1.1.42, 4.1.1.-), encoded by sam:MW1638.

Genes: sau:SA0995, sau:SA0994, sau:SA0996, gap:GAPWK_1458, salv:SALWKB2_0870, sau:SA1184, sau:SA1518, sav:SAV1413, sam:MW1129, sau:SA1088, sau:SA1244, suz:MS7_1071, sam:MW1638, ccv:CCV52592_0433, sam:MW1792